Vitamin B6 metabolism in Agrobacterium tumefaciens CCNWGS0286
Subsystem of AGORA2 Agrobacterium tumefaciens CCNWGS0286, a genome-scale metabolic model of Agrobacterium tumefaciens CCNWGS0286, version 2.01. It holds 14 reactions and 19 genes.

1. Erythrose 4-phosphate dehydrogenase (E4PD), EC 1.2.1.72
   D-Erythrose 4-phosphate + H2O + NAD+ <-> 4-Phospho-D-erythronate + 2 H+ + NADH  (cytosol)
   Genes: 1082932.3.2729.peg

2. Erythronate 4-phosphate (4per) dehydrogenase (PERD), EC 1.1.1.290
   4-Phospho-D-erythronate + NAD+ <-> H+ + NADH + 2-Oxo-3-hydroxy-4-phosphobutanoate  (cytosol)
   Genes: 1082932.3.2265_4.peg or 1082932.3.2441_4.peg or 1082932.3.2602_4.peg or 1082932.3.2763_4.peg or 1082932.3.3053_4.peg or 1082932.3.3768_4.peg or 1082932.3.3964_4.peg or 1082932.3.4845_4.peg

3. O-Phospho-4-hydroxy-L-threonine:2-oxoglutarate aminotransferase (OHPBAT), EC 2.6.1.52
   L-glutamate + 2-Oxo-3-hydroxy-4-phosphobutanoate <-> 2-Oxoglutarate + O-Phospho-4-hydroxy-L-threonine  (cytosol)
   Genes: 1082932.3.2762.peg

4. 4-Hydroxy-L-threonine synthase (4HTHRS), EC 4.2.3.1
   H2O + O-Phospho-4-hydroxy-L-threonine -> 4-Hydroxy-L-threonine + phosphate  (cytosol)
   Genes: ATCR1_RS21025

5. NAD-dependent threonine 4-phosphate dehydrogenase (PHTHRDH), EC 1.1.1.262
   NAD+ + O-Phospho-4-hydroxy-L-threonine <-> 2-Amino-3-oxo-4-phosphonooxybutyrate + H+ + NADH  (cytosol)
   Genes: 1082932.3.2638_6.peg or 1082932.3.72_6.peg

6. pyridoxine 5-phosphate synthase (PDX5PSYN), EC 2.6.99.2
   3-Amino-2-oxopropyl phosphate + 1-deoxy-D-xylulose 5-phosphate -> 2 H2O + H+ + Pyridoxine 5-phosphate + phosphate  (cytosol)
   Genes: 1082932.3.3448.peg

7. Pyridoxine 5-Phosphate Oxidase (PDX5PO), EC 1.4.3.5
   O2 + Pyridoxine 5-phosphate -> Hydrogen peroxide + Pyridoxal 5-phosphate  (cytosol)
   Genes: 1082932.3.4299.peg

8. Pyridoxal 5-Phosphate Phosphatase (PYDXPP), EC 3.1.3.74
   H2O + Pyridoxal 5-phosphate -> phosphate + Pyridoxal  (cytosol)
   Genes: 1082932.3.954_15.peg

9. Pyridoxal Kinase (PYDXK), EC 2.7.1.35
   ATP + Pyridoxal -> ADP + H+ + Pyridoxal 5-phosphate  (cytosol)
   Genes: 1082932.3.1126_11.peg

10. pyridoxine 5-phosphate oxidase (anaerboic (PDX5PO2), EC 1.4.3.5
   NAD+ + Pyridoxine 5-phosphate -> H+ + NADH + Pyridoxal 5-phosphate  (cytosol)

11. Pyridoxine biosynthesis glutamine amidotransferase (PLPS), EC 2.4.2.-
   Glyceraldehyde 3-phosphate + L-glutamine + D-ribulose 5-phosphate(2-) -> L-glutamate + 3 H2O + H+ + phosphate + Pyridoxal 5-phosphate  (cytosol)

12. Pyridoxamine Kinase (PYDAMK), EC 2.7.1.35
   ATP + Pyridoxamine -> ADP + H+ + Pyridoxamine 5-phosphate  (cytosol)
   Genes: ATCR1_RS05525

13. Pyridoxamine 5-Phosphate Oxidase (PYAM5POr), EC 1.4.3.5
   H2O + O2 + Pyridoxamine 5-phosphate -> Hydrogen peroxide + Ammonium + Pyridoxal 5-phosphate  (cytosol)
   Genes: ATCR1_RS21165

14. Pyridoxine Kinase (PYDXNK), EC 2.7.1.35
   ATP + Pyridoxine -> ADP + H+ + Pyridoxine 5-phosphate  (cytosol)
   Genes: ATCR1_RS05525